One subsystem of pair5_40-250REF (csiro/PLUM), a genome-scale metabolic model of Pseudomonas aeruginosa PAO1: 5 reactions and 1 gene.
The model file names no subsystems; reactions are grouped by the subsystem or pathway that their identifiers have in BiGG, VMH, KEGG or MetaCyc, so a group may be only a fragment of its pathway.

1. thymidylate synthase, EC 2.1.1.45
   dUMP + 5,10-Methylenetetrahydrofolate -> 7,8-Dihydrofolate + dTMP  (cytosol)
   Genes: thyA

2. Guanylate cyclase, EC 4.6.1.1, 4.6.1.2
   GTP -> 3',5'-Cyclic GMP + Diphosphate  (cytosol)

3. Nucleoside-triphosphatase (ITP), EC 3.6.1, 3.6.1.5
   ITP C10H11N4O14P3 + H2O -> IDP C10H11N4O11P2 + H+ + Phosphate  (cytosol)

4. Nucleoside diphosphatase  dGDP, EC 3.1.3.5, 3.6.1.6
   DGDP C10H12N5O10P2 + H2O -> DGMP C10H12N5O7P + H+ + Phosphate  (cytosol)

5. Guanine phosphoribosyltransferase, EC 2.4.2.22, 2.4.2.7, 2.4.2.8
   Guanine + 5-Phospho-alpha-D-ribose 1-diphosphate -> GMP C10H12N5O8P + Diphosphate  (cytosol)

Subsystem: Nucleotide Salvage Pathway